# Cardiolipin Biosynthesis CL(12:0/12:0/15:1(11Z)/23:1(9Z)) (PW005936)

Organism: Saccharomyces cerevisiae S288C
Source: YMDB

## Proteins
Probable 1-acyl-sn-glycerol-3-phosphate acyltransferase (SLC1, YDL052C, P33333); Glycerol-3-phosphate O-acyltransferase 1 (GPT1, YBL011W, P32784); Glycerol-3-phosphate O-acyltransferase 2 (GPT2, YKR067W, P36148); Lysophospholipid acyltransferase (ALE1, YOR175C, Q08548); CDP-diacylglycerol--glycerol-3-phosphate 3-phosphatidyltransferase (PGS1, YCL004W, P25578); Phosphatidate cytidylyltransferase (CDS1, YBR029C, P38221); Cardiolipin synthase (CRD1, YDL142C, Q07560); Lipase 5 (TGL5, YOR081C, Q12043); Lipase 4 (TGL4, YKR089C, P36165); Phosphatidylglycerophosphatase GEP4, mitochondrial (GEP4, YHR100C, P38812); Taz1p (N1NWI7); Cld1p (N1P9W4); Mitochondrial distribution and morphology protein 35 (MDM35, YKL053C-A, O60200); Mitochondrial distribution and morphology protein 10 (MDM10, YAL010C, P18409); Maintenance of mitochondrial morphology protein 1 (MMM1, YLL006W, P41800); Mitochondrial distribution and morphology protein 34 (MDM34, YGL219C, P53083); Phosphatidate cytidylyltransferase, mitochondrial (TAM41, YGR046W, P53230); Protein UPS1, mitochondrial (UPS1, YLR193C, Q05776); Lysophosphatidic acid:oleoyl-CoA acyltransferase 1 (LOA1, YPR139C, Q06508); Mitochondrial distribution and morphology protein 12 (MDM12, YOL009C, Q92328)

## Metabolites
Coenzyme A; Glycerol 3-phosphate; Pyrophosphate; LPA(16:0/0:0); Cytidine triphosphate; Palmityl-CoA; Dihydroxyacetone phosphate; Cytidine monophosphate; NADPH; NADP; hexadec-2-enoyl-CoA; palmitoyl-CoA; hydron; water; phosphate; PA(16:0/16:1(9Z)); CL(12:0/12:0/15:1(11Z)/23:1(9Z)); 1-MLCL(0:0/16:0/16:0/16:0); 2-MLCL(16:0/16:0/16:0/0:0); CDP-DG(12:0/12:0); CDP-DG(15:1(11Z)/23:1(9Z)); PA(12:0/12:0); PG(12:0/12:0); Glycerone phosphate; PGP(12:0/12:0)

## Reactions of these enzymes among the pathway's metabolites
1. PA(12:0/12:0) + Hydrogen Ion + Cytidine triphosphate => Pyrophosphate + CDP-DG(12:0/12:0); enzyme: Phosphatidate cytidylyltransferase (CDS1), Phosphatidate cytidylyltransferase, mitochondrial (TAM41)
2. CDP-DG(12:0/12:0) + Glycerol 3-phosphate => PGP(12:0/12:0) + Hydrogen Ion + Cytidine monophosphate; enzyme: CDP-diacylglycerol--glycerol-3-phosphate 3-phosphatidyltransferase (PGS1)
3. PGP(12:0/12:0) + Water => Phosphate + PG(12:0/12:0); enzyme: Phosphatidylglycerophosphatase GEP4, mitochondrial (GEP4)
4. PG(12:0/12:0) + CDP-DG(15:1(11Z)/23:1(9Z)) => Cytidine monophosphate + Hydrogen Ion + CL(12:0/12:0/15:1(11Z)/23:1(9Z)); enzyme: Cardiolipin synthase (CRD1)
5. CL(12:0/12:0/15:1(11Z)/23:1(9Z)) => 1-MLCL(0:0/16:0/16:0/16:0); enzyme: Cld1p (N1P9W4)
6. 2-MLCL(16:0/16:0/16:0/0:0) => CL(12:0/12:0/15:1(11Z)/23:1(9Z)); enzyme: Taz1p (N1NWI7)